One subsystem of Cecum.out.p_ctg.gfa.seq.fa.len.circular.fa.120 (ParkinsonLab/ChickenGIT_modeling), a genome-scale metabolic model of an organism or community that the file does not name: 45 reactions and 1 gene.

reaction | equation | compartment | EC | gene rule | PMID
2,5-dioxopentanoate:NADP+ 5-oxidoreductase | H2O + NADP + 2,5-Dioxopentanoate ⇌ 2 H+ + NADPH + 2-Oxoglutarate | cytosol | 1.2.1.3, 1.1.1.70 | Cecum_out_p_ctg_gfa_seq_fa_len_circular__975947_978526 | -
Ethanol:NAD+ oxidoreductase | NAD + Ethanol ⇌ H+ + Acetaldehyde + NADH | cytosol | 1.1.1.1 | Cecum_out_p_ctg_gfa_seq_fa_len_circular__975947_978526 | -
Acetaldehyde:NAD+ oxidoreductase | H2O + NAD + Acetaldehyde → 2 H+ + NADH + Acetate | cytosol | 1.2.1.3, 1.1.1.70 | Cecum_out_p_ctg_gfa_seq_fa_len_circular__975947_978526 | -
Acetate:CoA ligase (AMP-forming) | ATP + CoA + Acetate → PPi + H+ + Acetyl-CoA + AMP | cytosol | 6.2.1.1 | - | -
ATP:acetate adenylyltransferase | ATP + Acetate → PPi + Acetyl adenylate | cytosol | 6.2.1.1 | - | -
acetyl adenylate:CoA acetyltransferase | CoA + Acetyl adenylate → H+ + Acetyl-CoA + AMP | cytosol | 6.2.1.1 | - | -
aldehyde dehydrogenase, putative / antiquitin, putative | H2O + Acetaldehyde + NADP → 2 H+ + Acetate + NADPH | cytosol | 1.2.1.3, 1.1.1.70 | Cecum_out_p_ctg_gfa_seq_fa_len_circular__975947_978526 | -
3-aminopropanal:NAD+ oxidoreductase | 2 H+ + NADH + beta-Alanine ⇌ H2O + NAD + 3-Aminopropanal | cytosol | 1.2.1.3, 1.1.1.70 | Cecum_out_p_ctg_gfa_seq_fa_len_circular__975947_978526 | -
Glycerol:NAD+ oxidoreductase | NAD + Glycerol ⇌ H+ + NADH + D-Glyceraldehyde | cytosol | 1.1.1.1 | Cecum_out_p_ctg_gfa_seq_fa_len_circular__975947_978526 | -
D-Glyceraldehyde:NAD+ oxidoreductase | H2O + NAD + D-Glyceraldehyde → 2 H+ + NADH + Glycerate | cytosol | 1.2.1.3, 1.1.1.70 | Cecum_out_p_ctg_gfa_seq_fa_len_circular__975947_978526 | -
4-Aminobutyraldehyde:NAD+ oxidoreductase | H2O + NADP + 4-Aminobutanal → 2 H+ + NADPH + GABA | cytosol | 1.2.1.3, 1.1.1.70 | Cecum_out_p_ctg_gfa_seq_fa_len_circular__975947_978526 | -
Retinol:NAD+ oxidoreductase | NAD + Retinol ⇌ H+ + NADH + Retinal | cytosol | 1.1.1.1 | Cecum_out_p_ctg_gfa_seq_fa_len_circular__975947_978526 | -
Propane-1,3-diol:NAD+ 1-oxidoreductase | H+ + NADH + Propanal ⇌ NAD + Optal | cytosol | 1.1.1.1 | Cecum_out_p_ctg_gfa_seq_fa_len_circular__975947_978526 | -
4-aminobutanal:NAD+ 1-oxidoreductase | H2O + NAD + 4-Aminobutanal → 2 H+ + NADH + GABA | cytosol | 1.2.1.3, 1.1.1.70 | Cecum_out_p_ctg_gfa_seq_fa_len_circular__975947_978526 | -
Phenylethylalcohol:NAD+ oxidoreductase | NAD + 2-phenylethanol ⇌ H+ + NADH + alpha-Tolualdehyde | cytosol | 1.1.1.1 | Cecum_out_p_ctg_gfa_seq_fa_len_circular__975947_978526 | -
Indole-3-acetaldehyde:NAD+ oxidoreductase | H2O + NAD + Indoleacetaldehyde ⇌ 2 H+ + NADH + Indoleacetate | cytosol | 1.2.1.3, 1.1.1.70 | Cecum_out_p_ctg_gfa_seq_fa_len_circular__975947_978526 | -
2-Propyn-1-al:NAD+ oxidoreductase | H2O + NAD + 2-Propyn-1-al ⇌ 2 H+ + NADH + Propynoate | cytosol | 1.2.1.3, 1.1.1.70 | Cecum_out_p_ctg_gfa_seq_fa_len_circular__975947_978526 | -
D-Glucuronolactone:NAD+ oxidoreductase | 2 H2O + NAD + Glucurone → 3 H+ + NADH + D-Glucarate | cytosol | 1.2.1.3, 1.1.1.70 | Cecum_out_p_ctg_gfa_seq_fa_len_circular__975947_978526 | -
4-Trimethylammoniobutanal:NAD+ 1-oxidoreductase | H2O + NAD + 4-Trimethylammoniobutanal ⇌ 2 H+ + NADH + gamma-butyrobetaine | cytosol | 1.2.1.3, 1.1.1.70 | Cecum_out_p_ctg_gfa_seq_fa_len_circular__975947_978526 | -
3,4-Dihydroxyphenylacetaldehyde:NAD+ oxidoreductase | H2O + NAD + Protocatechuatealdehyde ⇌ 2 H+ + NADH + Homoprotocatechuate | cytosol | 1.2.1.3, 1.1.1.70 | Cecum_out_p_ctg_gfa_seq_fa_len_circular__975947_978526 | -
(S)-Methylmalonate semialdehyde:NAD+ oxidoreductase | H2O + NAD + 3-Oxo-2-methylpropanoate ⇌ 2 H+ + NADH + Methylmalonate | cytosol | 1.2.1.3, 1.1.1.70 | Cecum_out_p_ctg_gfa_seq_fa_len_circular__975947_978526 | -
Imidazole acetaldehyde:NAD+ oxidoreductase | H2O + NAD + Imidazole acetaldehyde ⇌ 2 H+ + NADH + 4-Imidazoleacetate | cytosol | 1.2.1.3, 1.1.1.70 | Cecum_out_p_ctg_gfa_seq_fa_len_circular__975947_978526 | -
4-Hydroxyphenylethanol:NAD+ oxidoreductase | NAD + Tyrosol ⇌ H+ + NADH + 4-Hydroxyphenylacetaldehyde | cytosol | 1.1.1.1 | Cecum_out_p_ctg_gfa_seq_fa_len_circular__975947_978526 | -
rxn03282 | NAD + 5beta-Cholestane-3alpha,7alpha,26-triol ⇌ H+ + NADH + 3alpha,7alpha-Dihydroxy-5beta-cholestan-26-al | cytosol | 1.1.1.1 | Cecum_out_p_ctg_gfa_seq_fa_len_circular__975947_978526 | -
3alpha,7alpha-Dihydroxy-5beta-cholestan-26-al:NAD+ oxidoreductase | H2O + NAD + 3alpha,7alpha-Dihydroxy-5beta-cholestan-26-al ⇌ 2 H+ + NADH + 3alpha,7alpha-Dihydroxy-5beta-cholestanate | cytosol | 1.2.1.3, 1.1.1.70 | Cecum_out_p_ctg_gfa_seq_fa_len_circular__975947_978526 | -
3,4-Dihydroxyphenylethyleneglycol:NAD+ oxidoreductase | NAD + 3,4-Dihydroxyphenylethyleneglycol ⇌ H+ + NADH + 3,4-Dihydroxymandelaldehyde | cytosol | 1.1.1.1 | Cecum_out_p_ctg_gfa_seq_fa_len_circular__975947_978526 | -
3,4-Dihydroxymandelaldehyde:NAD+ oxidoreductase | H2O + NAD + 3,4-Dihydroxymandelaldehyde ⇌ 2 H+ + NADH + Dihydroxymandelic acid | cytosol | 1.2.1.3, 1.1.1.70 | Cecum_out_p_ctg_gfa_seq_fa_len_circular__975947_978526 | -
3-Methoxy-4-hydroxyphenylglycolaldehyde:NAD+ oxidoreductase | H2O + NAD + 3-Methoxy-4-hydroxyphenylglycolaldehyde ⇌ 2 H+ + NADH + Vanillylmandelic acid | cytosol | 1.2.1.3, 1.1.1.70 | Cecum_out_p_ctg_gfa_seq_fa_len_circular__975947_978526 | -
5-Hydroxyindoleacetaldehyde:NAD+ oxidoreductase | H2O + NAD + 5-Hydroxyindoleacetaldehyde ⇌ 2 H+ + NADH + 5-Hydroxyindoleacetate | cytosol | 1.2.1.3, 1.1.1.70 | Cecum_out_p_ctg_gfa_seq_fa_len_circular__975947_978526 | -
N4-Acetylaminobutanal:NAD+ oxidoreductase | H2O + NAD + N4-Acetylaminobutanal ⇌ 2 H+ + NADH + 4-Acetamidobutanoate | cytosol | 1.2.1.3, 1.1.1.70 | Cecum_out_p_ctg_gfa_seq_fa_len_circular__975947_978526 | -
Chloroacetaldehyde:NAD+ oxidoreductase | H2O + NAD + 2-Chloroethanal ⇌ 2 H+ + NADH + Chloroacetic acid | cytosol | 1.2.1.3, 1.1.1.70 | Cecum_out_p_ctg_gfa_seq_fa_len_circular__975947_978526 | -
3-Methylbutanol:NAD(P) oxidoreductase | NAD + Isoamyl alcohol ⇌ H+ + NADH + 3-Methylbutanal | cytosol | 1.1.1.1 | Cecum_out_p_ctg_gfa_seq_fa_len_circular__975947_978526 | -
Aldehyde:NAD+ oxidoreductase | H2O + NAD + Perillaldehyde ⇌ 2 H+ + NADH + Perillic acid | cytosol | 1.2.1.3, 1.1.1.70 | Cecum_out_p_ctg_gfa_seq_fa_len_circular__975947_978526 | -
1-hydroxymethylnaphthalene:NAD+ oxidoreductase | NAD + 1-Naphthalenemethanol ⇌ H+ + NADH + 1-Naphthaldehyde | cytosol | 1.1.1.1 | Cecum_out_p_ctg_gfa_seq_fa_len_circular__975947_978526 | -
(2-naphthyl)methanol:NAD+ oxidoreductase | NAD + (2-Naphthyl)methanol ⇌ H+ + NADH + 2-Naphthaldehyde | cytosol | 1.1.1.1 | Cecum_out_p_ctg_gfa_seq_fa_len_circular__975947_978526 | -
Trichloroethanol:NAD+ oxidoreductase | H+ + NADH + Chloral hydrate → H2O + NAD + Trichloroethanol | cytosol | 1.1.1.1 | Cecum_out_p_ctg_gfa_seq_fa_len_circular__975947_978526 | -
1-octanal dehydrogenase (NAD+) | H2O + NAD + octanal ⇌ 2 H+ + NADH + octanoate | cytosol | 1.2.1.3, 1.1.1.70 | Cecum_out_p_ctg_gfa_seq_fa_len_circular__975947_978526 | -
fatty aldehyde dehydrogenase | H2O + NAD + 1-Octanal ⇌ 2 H+ + NADH + octanoate | cytosol | 1.2.1.3, 1.1.1.70 | Cecum_out_p_ctg_gfa_seq_fa_len_circular__975947_978526 | -
alcophosphamide:NAD+ oxidoreductase | H+ + NADH + Aldophosphamide ⇌ NAD + Alcophosphamide | cytosol | 1.1.1.1 | Cecum_out_p_ctg_gfa_seq_fa_len_circular__975947_978526 | -
2-phenyl-1,3-propanediol monocarbamate:NAD+ oxidoreductase | NAD + 2-Phenyl-1,3-propanediol monocarbamate ⇌ H+ + NADH + 3-Carbamoyl-2-phenylpropionaldehyde | cytosol | 1.1.1.1 | Cecum_out_p_ctg_gfa_seq_fa_len_circular__975947_978526 | -
4-hydroxy-5-phenyltetrahydro-1,3-oxazin-2-one:NAD+ oxidoreductase | NAD + 4-Hydroxy-5-phenyltetrahydro-1,3-oxazin-2-one ⇌ H+ + NADH + 5-Phenyl-1,3-oxazinane-2,4-dione | cytosol | 1.1.1.1 | Cecum_out_p_ctg_gfa_seq_fa_len_circular__975947_978526 | -
trans-3-Chloro-2-propene-1-ol:NAD+ oxidoreductase | NAD + trans-3-Chloro-2-propene-1-ol ⇌ H+ + NADH + 3-Chloroallyl aldehyde | cytosol | 1.1.1.1 | Cecum_out_p_ctg_gfa_seq_fa_len_circular__975947_978526 | -
cis-3-Chloro-2-propene-1-ol:NAD+ oxidoreductase | NAD + cis-3-Chloro-2-propene-1-ol ⇌ H+ + NADH + cis-3-Chloroallyl aldehyde | cytosol | 1.1.1.1 | Cecum_out_p_ctg_gfa_seq_fa_len_circular__975947_978526 | -
3-Butyn-1-al:NAD+ oxidoreductase | H2O + NAD + 3-Butyn-1-al ⇌ 2 H+ + NADH + 3-Butynoate | cytosol | 1.2.1.3, 1.1.1.70 | Cecum_out_p_ctg_gfa_seq_fa_len_circular__975947_978526 | -
ALDEHYDE DEHYDROGENASE | H2O + NAD + 2-Oxopropanal → 2 H+ + Pyruvate + NADH | cytosol | 1.2.1.3, 1.1.1.70 | Cecum_out_p_ctg_gfa_seq_fa_len_circular__975947_978526 | -

Subsystem: ethanol degradation II